Butanoate metabolism in Streptococcus pneumoniae 23F
Subsystem of AGORA2 Streptococcus pneumoniae 23F, a genome-scale metabolic model of Streptococcus pneumoniae 23F, version 2.01. It holds 4 reactions and 6 genes.

reaction | equation | compartment | EC | gene rule | PMID
ACLDC: acetolactate decarboxylase | (S)-2-Acetolactate + H+ → (R)-Acetoin + CO2 | cytosol | 4.1.1.5 | Streptococcus_pneumoniae_23F__.RAST.CDS.1390 | -
ACTNDH: acetoin dehydrogenase complex | (R)-Acetoin + CoA + NAD+ ⇌ Acetaldehyde + Acetyl-CoA + H+ + NADH | cytosol | 2.3.1.190 | Streptococcus_pneumoniae_23F__.RAST.CDS.1519 and Streptococcus_pneumoniae_23F__.RAST.CDS.1520 and Streptococcus_pneumoniae_23F__.RAST.CDS.1522 and Streptococcus_pneumoniae_23F__.RAST.CDS.1521 | -
BTDD_RR: R R butanediol dehydrogenase | R R 2 3 Butanediol + NAD+ ⇌ (R)-Acetoin + H+ + NADH | cytosol | 1.1.1.4 | Streptococcus_pneumoniae_23F__.RAST.CDS.2168 | -
SBTDOX: (S,S)-Butane-2,3-diol:NAD+ oxidoreductase | (S,S)-2,3-Butanediol + NAD+ ⇌ (S)-Acetoin + H+ + NADH | cytosol | 1.1.1.76 | Streptococcus_pneumoniae_23F__.RAST.CDS.2168 | -

Genes: Streptococcus_pneumoniae_23F__.RAST.CDS.1390, Streptococcus_pneumoniae_23F__.RAST.CDS.1519, Streptococcus_pneumoniae_23F__.RAST.CDS.1520, Streptococcus_pneumoniae_23F__.RAST.CDS.1522, Streptococcus_pneumoniae_23F__.RAST.CDS.1521, Streptococcus_pneumoniae_23F__.RAST.CDS.2168